P1_D10 (Mvgnu/glyclact): Reactions with no subsystem
Organism: an organism or community that the file does not name
12 reactions and 11 genes.

1. Acyl-CoA dehydrogenase (decanoyl-CoA) (ACOAD4), EC 1.3.99.3
   Decanoyl-CoA (n-C10:0CoA) + NAD+ => Trans-Dec-2-enoyl-CoA + H+ + NADH  (cytosol)
   Genes: AAFPMBHG_00305

2. Acyl-CoA dehydrogenase (dodecanoyl-CoA) (ACOAD5)
   Dodecanoyl-CoA (n-C12:0CoA) + NAD+ => Trans-Dodec-2-enoyl-CoA + H+ + NADH  (cytosol)
   Genes: AAFPMBHG_00305

3. Phosphoadenylyl selenate reductase  thioredoxin (ADSELR)
   3'-Phosphoadenylylselenate + Reduced thioredoxin => 2 H+ + Adenosine 3',5'-bisphosphate + Selenite + Oxidized thioredoxin  (cytosol)
   Genes: AAFPMBHG_01659

4. Alcohol dehydrogenase  forward rxn  ethanol   acetaldehyde (ALCDpp)
   Ethanol + Pyrroloquinoline-quinone => Acetaldehyde + Reduced pyrroloquinoline-quinone  (periplasm)

5. Flavodoxin reductase (NADPH) (FLDR), EC 1.19.1.1
   Flavodoxin (oxidized) - obsolete + H+ + NADPH => Flavodoxin (reduced) - obsolete + NADP+  (cytosol)
   Genes: AAFPMBHG_03350 or (AAFPMBHG_03350 and AAFPMBHG_04298) or (AAFPMBHG_03831 and AAFPMBHG_04298)

6. Glutamyl tRNA synthetase (GLUTRS_2)
   ATP + L-Glutamate + TRNA (Glu) => AMP + L-Glutamyl-tRNA(Glu) + Diphosphate  (cytosol)
   Genes: AAFPMBHG_02084

7. Glutaredoxin reductase (GRXR), EC 1.8.4.2
   Glutaredoxin (oxidized) + 2 Reduced glutathione => Glutaredoxin (reduced) + Oxidized glutathione  (cytosol)
   Genes: AAFPMBHG_02242 or AAFPMBHG_02750 or AAFPMBHG_04238 or AAFPMBHG_04466

8. Carboxylic acid dissociation (H2CO3D2)
   H+ + Bicarbonate <=> Carbonic acid  (cytosol)
   Genes: none (spontaneous)

9. NADH peroxidase (NADHPO), EC 1.11.1.1
   Hydrogen peroxide + H+ + NADH => 2 H2O + NAD+  (cytosol)
   Genes: AAFPMBHG_03044

10. Phenylacetate---CoA ligase (PACL)
   ATP + CoA + Phenylacetic acid => AMP + Phenylacetyl-CoA + Diphosphate  (cytosol)

11. Phosphonate hydrogenase (periplasm) (PPTHpp)
   H2O + Phosphonate => Hydrogen + Phosphate  (periplasm)

12. Biomass reaction (Growth)
   0.000223 10-Formyltetrahydrofolate + 0.513689 L-Alanine + 0.000223 S-Adenosyl-L-methionine + 0.295792 L-Arginine + 0.241055 L-Asparagine + 0.241055 L-Aspartate + 54.1248 ATP + 0.005205 Calcium + 0.005205 Chloride + 0.000576 CoA + 0.0001 Co2+ + 0.133508 CTP + 0.000709 Copper + 0.09158 L-Cysteine + 0.026166 DATP + 0.027017 DCTP + 0.027017 DGTP + 0.026166 DTTP + 0.000223 FAD + 0.006715 Fe2+ + 0.007808 Iron (Fe3+) + 0.26316 L-Glutamine + 0.26316 L-Glutamate + 0.612638 Glycine + 0.215096 GTP + 48.6015 H2O + 0.094738 L-Histidine + 0.290529 L-Isoleucine + 0.195193 Potassium + 0.450531 L-Leucine + 0.343161 L-Lysine + 0.153686 L-Methionine + 0.008675 Magnesium + 0.000223 5,10-Methylenetetrahydrofolate + 0.000691 Manganese + 0.0001 Menaquinol 8 + 0.001831 NAD+ + 0.000447 NADP+ + 0.185265 L-Phenylalanine + 0.221055 L-Proline + 0.000223 Pyridoxal 5'-phosphate + 0.000223 Riboflavin C17H20N4O6 + 0.215792 L-Serine + 0.004338 Sulfate + 0.000223 5,6,7,8-Tetrahydrofolate + 0.000223 Thiamine diphosphate + 0.253687 L-Threonine + 0.056843 L-Tryptophan + 0.137896 L-Tyrosine + 0.1 Undecaprenyl-diphospho-N-acetylmuramoyl-(N-acetylglucosamine)-L-ala-D-glu-meso-2,6-diaminopimeloyl-D-ala-D-ala + 0.144104 UTP + 0.423162 L-Valine + 0.000341 Zinc => 53.95 ADP + 53.95 H+ + 53.9457 Phosphate + 0.773903 Diphosphate  (cytosol)

Genes: AAFPMBHG_00305, AAFPMBHG_01659, AAFPMBHG_03350, AAFPMBHG_04298, AAFPMBHG_03831, AAFPMBHG_02084, AAFPMBHG_02242, AAFPMBHG_02750, AAFPMBHG_04238, AAFPMBHG_04466, AAFPMBHG_03044